bg11-EX_photon_e:706.676-1_a_sunrise_30Context_Model (extrevaro/e-merlin): Nitrogen metabolism
Organism: an organism or community that the file does not name
5 reactions and 5 genes.
The model file names no subsystems; reactions are grouped by the subsystem or pathway that their identifiers have in BiGG, VMH, KEGG or MetaCyc, so a group may be only a fragment of its pathway.

1. Glycine cleavage system, cytosol, EC 1.4.4.2, 1.8.1.4, 2.1.2.10
   NADH + CO2 + Ammonium + 5,10-Methylenetetrahydrofolate => NAD+ + 5,6,7,8-Tetrahydrofolate + Glycine  (cytosol)
   Genes: SGL_RS12745

2. L-glutamate ferredoxin oxidoreductase, EC 1.4.7.1
   2 H+ + 2-Oxoglutarate + 2 Reduced ferredoxin + L-Glutamine => 2 L-Glutamate + 2 Oxidized ferredoxin  (cytosol)
   Genes: SGL_RS17380

3. Ferredoxin-nitrate reductase, EC 1.7.7.2
   2 H+ + 2 Reduced ferredoxin + Nitrate => H2O + 2 Oxidized ferredoxin + Nitrite  (cytosol)
   Genes: SGL_RS06575

4. Ferredoxin-Nitrite Reductase, EC 1.7.7.1
   8 H+ + 6 Reduced ferredoxin + Nitrite => 2 H2O + Ammonium + 6 Oxidized ferredoxin  (cytosol)
   Genes: SGL_RS14775

5. Cyanate aminohydrolase, EC 4.2.1.104
   3 H+ + Bicarbonate + Cyanate => 2 CO2 + Ammonium  (cytosol)
   Genes: SGL_RS14780